Inositol phosphate metabolism in Secundilactobacillus paracollinoides
Subsystem of Lactobacillus paracollinoides strain TMW 1.1979 (Tjmoutinho/Lactobacillus), a genome-scale metabolic model of Secundilactobacillus paracollinoides. It holds 3 reactions and 2 genes.
The model file names no subsystems; reactions are grouped by the subsystem or pathway that their identifiers have in BiGG, VMH, KEGG or MetaCyc, so a group may be only a fragment of its pathway.

reaction | equation | compartment | EC | gene rule | PMID
rxn00881_c: 1D-myo-Inositol 1-phosphate phosphohydrolase | H2O + Inositol 1-phosphate → Phosphate + L-Inositol | cytosol | 3.1.3.25 | 240427_._19_._peg_._2286 | -
rxn00882_c: 1D-myo-Inositol 4-phosphate phosphohydrolase | H2O + Inositol 4-phosphate → Phosphate + L-Inositol | cytosol | 3.1.3.25 | 240427_._19_._peg_._2286 | -
rxn12147_c: 3D-(3,5/4)-Trihydroxycyclohexane-1,2-dione acylhydrolase (decyclizing) | H2O + DKDI → H+ + 5-Deoxy glucuronic acid | cytosol | 3.7.1.-, 3.7.1.22 | 240427_._19_._peg_._1560 | -

Genes: 240427_._19_._peg_._2286, 240427_._19_._peg_._1560